Ruminococcus flavefaciens FD-1 (cgj-tang/MAMBO_MCMC_run): Histidine metabolism
Organism: Ruminococcus flavefaciens
11 reactions and 16 genes.
The model file names no subsystems; reactions are grouped by the subsystem or pathway that their identifiers have in BiGG, VMH, KEGG or MetaCyc, so a group may be only a fragment of its pathway.

reaction | equation | compartment | EC | gene rule | PMID
histidinol-phosphatase | H2O + L-Histidinol phosphate -> L-Histidinol + phosphate | cytosol | 3.1.3.15 | 641112.4.peg.2693 or 641112.4.peg.3671 | -
histidinol dehydrogenase | H2O + L-Histidinol + 2 NAD+ -> 3 H+ + L-histidine + 2 NADH | cytosol | 1.1.1.23 | 641112.4.peg.2490 or 641112.4.peg.2491 or 641112.4.peg.2506 | -
L-histidinol:NAD+ oxidoreductase | L-Histidinol + NAD+ <-> H+ + L-Histidinal + NADH | cytosol | - | g.2724.peg.1191 or g.2724.peg.1191 | -
L-histidinal:NAD+ oxidoreductase | H2O + L-Histidinal + NAD+ -> 2 H+ + L-histidine + NADH | cytosol | - | g.2724.peg.1191 or g.2724.peg.1191 | -
phosphoribosylpyrophosphate synthetase | ATP + alpha-D-Ribose 5-phosphate <-> AMP + H+ + 5-Phospho-alpha-D-ribose 1-diphosphate | cytosol | 2.7.6.1 | g.2724.peg.1000 or g.2724.peg.2004 | -
ATP phosphoribosyltransferase | ATP + 5-Phospho-alpha-D-ribose 1-diphosphate -> Diphosphate + 1-(5-Phosphoribosyl)-ATP | cytosol | 2.4.2.17 | 641112.4.peg.2498 or 641112.4.peg.2507 or 641112.4.peg.2508 | -
phosphoribosyl-ATP pyrophosphatase | H2O + 1-(5-Phosphoribosyl)-ATP -> H+ + Diphosphate + 1-(5-Phosphoribosyl)-AMP | cytosol | 3.6.1.31 | (g.2724.peg.1134 or g.2724.peg.1009) and g.2724.peg.1009 | -
phosphoribosyl-AMP cyclohydrolase | H2O + 1-(5-Phosphoribosyl)-AMP -> 1-(5-Phosphoribosyl)-5-[(5-phosphoribosylamino)methylideneamino]imidazole-4-carboxamide | cytosol | 3.5.4.19 | (g.2724.peg.1009 or g.2724.peg.1134) and g.2724.peg.1009 | -
1-(5-phosphoribosyl)-5-[(5-phosphoribosylamino)methylideneamino)imidazole-4-carboxamide isomerase | 1-(5-Phosphoribosyl)-5-[(5-phosphoribosylamino)methylideneamino]imidazole-4-carboxamide <-> 5-[(5-phospho-1-deoxyribulos-1-ylamino)methylideneamino]-1-(5-phosphoribosyl)imidazole-4-carboxamide | cytosol | 5.3.1.16 | g.2724.peg.1399 | -
Imidazole-glycerol-3-phosphate synthase | L-glutamine + 5-[(5-phospho-1-deoxyribulos-1-ylamino)methylideneamino]-1-(5-phosphoribosyl)imidazole-4-carboxamide -> 5-Amino-1-(5-Phospho-D-ribosyl)imidazole-4-carboxamide + D-erythro-1-(Imidazol-4-yl)glycerol 3-phosphate + L-glutamate(1-) + H+ | cytosol | 2.4.2.- | 641112.4.peg.2502 | -
imidazoleglycerol-phosphate dehydratase | D-erythro-1-(Imidazol-4-yl)glycerol 3-phosphate -> H2O + 3-(Imidazol-4-yl)-2-oxopropyl phosphate | cytosol | 4.2.1.19 | 641112.4.peg.2503 | -

Genes: 641112.4.peg.2498, 641112.4.peg.2507, 641112.4.peg.2508, 641112.4.peg.2490, 641112.4.peg.2491, 641112.4.peg.2506, g.2724.peg.1191, 641112.4.peg.2693, 641112.4.peg.3671, 641112.4.peg.2502, 641112.4.peg.2503, g.2724.peg.1009, g.2724.peg.1134, g.2724.peg.1399, g.2724.peg.1000, g.2724.peg.2004